Nucleotide salvage pathway in Escherichia coli 180200
Subsystem of AGORA2 Escherichia coli 180200, a genome-scale metabolic model of Escherichia coli 180200, version 2.01. It holds 4 reactions and 6 genes.

1. Adenine Phosphoribosyltransferase, EC 2.4.2.7, 2.4.2.8
   Adenine + 5-Phospho-alpha-D-ribose 1-diphosphate -> AMP + Diphosphate  (cytosol)
   Genes: WP_000127356.1 or EC180200_RS04230
   Rhea 16612; KEGG R00190; MetaNetX MNXR95482

2. Guanine Phosphoribosyltransferase, EC 2.4.2.22, 2.4.2.7, 2.4.2.8
   Guanine + 5-Phospho-alpha-D-ribose 1-diphosphate -> GMP + Diphosphate  (cytosol)
   Genes: EC180200_RS02525 or EC180200_RS03200
   Rhea 25427; KEGG R01229; MetaNetX MNXR100409

3. Hypoxanthine Phosphoribosyltransferase (Hypoxanthine), EC 2.4.2.8
   Hypoxanthine + 5-Phospho-alpha-D-ribose 1-diphosphate -> IMP + Diphosphate  (cytosol)
   Genes: EC180200_RS02525
   Rhea 17976; KEGG R01132; MetaNetX MNXR100752

4. uracil phosphoribosyltransferase, EC 2.4.2.9
   5-Phospho-alpha-D-ribose 1-diphosphate + uracil -> Diphosphate + UMP  (cytosol)
   Genes: unknown gene and (EC180200_RS15105 or WP_001295473.1)
   KEGG R00966; MetaNetX MNXR105142